Cardiolipin Biosynthesis CL(18:2(9Z,12Z)/18:4(6Z,9Z,12Z,15Z)/20:2(11Z,14Z)/18:2(9Z,12Z)) (PW623638)

Organism: Bos taurus
Category: Metabolic
Propagated by homology from PW520330

Description
Cardiolipin (CL) is an important component of the inner mitochondrial membrane where it constitutes about 20% of the total lipid composition. It is essential for the optimal function of numerous enzymes that are involved in mitochondrial energy metabolism (Wikipedia). Cardiolipin biosynthesis occurs mainly in the mitochondria, but there also exists an alternative synthesis route for CDP-diacylglycerol that takes place in the endoplasmic reticulum. This second route may supplement this pathway. All membrane-localized enzymes are coloured dark green in the image. First, dihydroxyacetone phosphate (or glycerone phosphate) from glycolysis is used by the cytosolic enzyme glycerol-3-phosphate dehydrogenase [NAD(+)] to synthesize sn-glycerol 3-phosphate. Second, the mitochondrial outer membrane enzyme glycerol-3-phosphate acyltransferase esterifies an acyl-group to the sn-1 position of sn-glycerol 3-phosphate to form 1-acyl-sn-glycerol 3-phosphate (lysophosphatidic acid or LPA). Third, the enzyme 1-acyl-sn-glycerol-3-phosphate acyltransferase converts LPA into phosphatidic acid (PA or 1,2-diacyl-sn-glycerol 3-phosphate) by esterifying an acyl-group to the sn-2 position of the glycerol backbone. PA is then transferred to the inner mitochondrial membrane to continue cardiolipin synthesis. Fourth, magnesium-dependent phosphatidate cytidylyltransferase catalyzes the conversion of PA into CDP-diacylglycerol. Fifth, CDP-diacylglycerol--glycerol-3-phosphate 3-phosphatidyltransferase synthesizes phosphatidylglycerophosphate (PGP). Sixth, phosphatidylglycerophosphatase and protein-tyrosine phosphatase dephosphorylates PGP to form phosphatidylglycerol (PG). Last, cardiolipin synthase catalyzes the synthesis of cardiolipin by transferring a phosphatidyl group from a second CDP-diacylglycerol to PG. It requires a divalent metal cation cofactor.

Proteins
Glycerol-3-phosphate dehydrogenase [NAD(+)], cytoplasmic (GPD1, Q5EA88); Glycerol-3-phosphate dehydrogenase [NAD(+)], cytoplasmic (GPD1, Q2HJE6); Phosphatidate cytidylyltransferase 2 (CDS2, A0JNC1); CDP-diacylglycerol--glycerol-3-phosphate 3-phosphatidyltransferase, mitochondrial (PGS1, Q2KJ28); Glycerol-3-phosphate acyltransferase; 1-Acyl-sn-glycerol-3-phosphate acyltransferase epsilon; Phosphatidylglycerophosphatase and protein-tyrosine phosphatase 1; Cardiolipin synthase

Genes in the diagram
GPAM, AGPAT4, PTPMT1, CRLS1

Metabolites
CDP-DG(20:2(11Z,14Z)/18:2(9Z,12Z)); Coenzyme A; Cytidine monophosphate; Cytidine triphosphate; Dihydroxyacetone phosphate; Glycerol 3-phosphate; Hydrogen Ion; Linoleoyl-CoA; LysoPA(18:2(9Z,12Z)/0:0); NAD; NADH; PA(18:2(9Z,12Z)/18:4(6Z,9Z,12Z,15Z)); PG(16:0/16:0); Phosphate; Pyrophosphate; Stearidonoyl-CoA; Water

Reactions among these elements
1. Dihydroxyacetone phosphate + NADH => Glycerol 3-phosphate + NAD; catalysed by Glycerol-3-phosphate dehydrogenase [NAD(+)], cytoplasmic (GPD1)
2. Linoleoyl-CoA + Glycerol 3-phosphate => Coenzyme A + LysoPA(18:2(9Z,12Z)/0:0); catalysed by Glycerol-3-phosphate acyltransferase (GNPAT), glycerol-3-phosphate acyltransferase
3. LysoPA(18:2(9Z,12Z)/0:0) + Stearidonoyl-CoA => Coenzyme A + PA(18:2(9Z,12Z)/18:4(6Z,9Z,12Z,15Z)); catalysed by 1-Acyl-sn-glycerol-3-phosphate acyltransferase epsilon